One subsystem of B_wexlerae (DriesClose/Validation-PaRMMoSaHN), a genome-scale metabolic model of an organism or community that the file does not name: 31 reactions and 32 genes.

1. ATP phosphohydrolase (protein-secreting), EC 7.1.2.2, 3.6.3.14
   H2O + ATP => Phosphate + H+ + ADP  (cytosol)
   Genes: ((KMAKEL_06600 or KMAKEL_11590) and (KMAKEL_06610 or KMAKEL_09005 or KMAKEL_11580)) or KMAKEL_00360 or KMAKEL_00365 or KMAKEL_01785 or KMAKEL_03635 or KMAKEL_03825 or KMAKEL_05075 or KMAKEL_05205 or KMAKEL_10605 or KMAKEL_10610 or KMAKEL_11285 or KMAKEL_11385 or KMAKEL_12725 or KMAKEL_14050 or KMAKEL_14275 or KMAKEL_14280 or KMAKEL_17835 or KMAKEL_17840 or KMAKEL_17950 or KMAKEL_18135 or KMAKEL_18150 or KMAKEL_18790 or KMAKEL_18795 or KMAKEL_19670

2. NAD+ phosphohydrolase, EC 3.6.1.23, 3.6.1.9, 3.6.1.19
   H2O + NAD => 2 H+ + AMP + Nicotinamide ribonucleotide  (cytosol)
   Genes: KMAKEL_02120

3. ATP:2'-deoxy-5-hydroxymethylcytidine-5'-diphosphate phosphotransferase, EC 2.7.4.6
   ATP + 2'-Deoxy-5-hydroxymethylcytidine-5'-diphosphate <=> ADP + 2'-Deoxy-5-hydroxymethylcytidine-5'-triphosphate  (cytosol)
   Genes: KMAKEL_14685

4. ATP:UDP phosphotransferase, EC 2.7.4.6
   ATP + UDP <=> ADP + UTP  (cytosol)
   Genes: KMAKEL_14685

5. Uridine triphosphate pyrophosphohydrolase, EC 3.6.1.23, 3.6.1.9, 3.6.1.19
   H2O + UTP => PPi + 2 H+ + UMP  (cytosol)
   Genes: KMAKEL_02120

6. FAD nucleotidohydrolase, EC 3.6.1.23, 3.6.1.9, 3.6.1.19
   H2O + FAD => 2 H+ + AMP + FMN  (cytosol)
   Genes: KMAKEL_02120

7. TMDSf, EC 2.1.1.45
   5-10-Methylenetetrahydrofolate + dUMP + FMNH2 <=> H+ + FMN + Tetrahydrofolate + dTMP  (cytosol)
   Genes: KMAKEL_03085

8. ATP:dTMP phosphotransferase, EC 2.7.4.13, 2.7.4.12
   H+ + ATP + dTMP <=> ADP + dTDP  (cytosol)
   Genes: KMAKEL_00245

9. ATP:dTDP phosphotransferase, EC 2.7.4.6
   ATP + dTDP <=> ADP + TTP  (cytosol)
   Genes: KMAKEL_14685

10. UDP-glucose glucophosphohydrolase, EC 3.6.1.23, 3.6.1.9, 3.6.1.19
   H2O + UDP-glucose => 2 H+ + UMP + Glucose-1-phosphate  (cytosol)
   Genes: KMAKEL_02120

11. ATP:GDP phosphotransferase, EC 2.7.4.6
   ATP + GDP <=> ADP + GTP  (cytosol)
   Genes: KMAKEL_14685

12. ATP:nucleoside-diphosphate phosphotransferase, EC 2.7.4.6
   ATP + NDP <=> ADP + NTP  (cytosol)
   Genes: KMAKEL_14685

13. GTP diphosphohydrolase (diphosphate-forming), EC 3.6.1.23, 3.6.1.9, 3.6.1.19
   H2O + GTP => PPi + 2 H+ + GMP  (cytosol)
   Genes: KMAKEL_02120

14. 3'-phosphoadenylyl-sulfate sulfohydrolase, EC 3.6.1.23, 3.6.1.9, 3.6.1.19
   H2O + 3-phosphoadenylylsulfate => 2 H+ + Adenosine 3-5-bisphosphate + Sulfate  (cytosol)
   Genes: KMAKEL_02120

15. ATP:CDP phosphotransferase, EC 2.7.4.6
   ATP + CDP <=> ADP + CTP  (cytosol)
   Genes: KMAKEL_14685

16. ATP:IDP phosphotransferase, EC 2.7.4.6
   ATP + IDP <=> ADP + ITP  (cytosol)
   Genes: KMAKEL_14685

17. Inosine 5'-triphosphate pyrophosphohydrolase, EC 3.6.1.23, 3.6.1.9, 3.6.1.19
   H2O + ITP => PPi + 2 H+ + IMP  (cytosol)
   Genes: KMAKEL_02120

18. ATP:dADP phosphotransferase, EC 2.7.4.6
   ATP + dADP <=> ADP + dATP  (cytosol)
   Genes: KMAKEL_14685

19. ATP:dGDP phosphotransferase, EC 2.7.4.6
   ATP + dGDP <=> ADP + dGTP  (cytosol)
   Genes: KMAKEL_14685

20. 2'-Deoxyguanosine 5'-triphosphate diphosphohydrolase, EC 3.6.1.23, 3.6.1.9, 3.6.1.19
   H2O + dGTP => PPi + 2 H+ + dGMP  (cytosol)
   Genes: KMAKEL_02120

21. ATP:dCDP phosphotransferase, EC 2.7.4.6
   ATP + dCDP <=> ADP + dCTP  (cytosol)
   Genes: KMAKEL_14685

22. ATP:dUDP phosphotransferase, EC 2.7.4.6
   ATP + dUDP <=> ADP + dUTP  (cytosol)
   Genes: KMAKEL_14685

23. dUTP nucleotidohydrolase, EC 3.6.1.23, 3.6.1.9, 3.6.1.19
   H2O + dUTP => PPi + 2 H+ + dUMP  (cytosol)
   Genes: KMAKEL_02120

24. 5,10-Methylenetetrahydrofolate:dUMP C-methyltransferase, EC 2.1.1.45
   5-10-Methylenetetrahydrofolate + dUMP => Dihydrofolate + dTMP  (cytosol)
   Genes: KMAKEL_03085

25. XTP pyrophosphohydrolase, EC 3.6.1.23, 3.6.1.9, 3.6.1.19
   H2O + XTP => PPi + 2 H+ + XMP  (cytosol)
   Genes: KMAKEL_02120

26. Deamino-NAD+ nucleotidohydrolase, EC 3.6.1.23, 3.6.1.9, 3.6.1.19
   H2O + Deamido-NAD => 2 H+ + AMP + Nicotinate ribonucleotide  (cytosol)
   Genes: KMAKEL_02120

27. Dephospho-CoA nucleotidohydrolase, EC 3.6.1.23, 3.6.1.9, 3.6.1.19
   H2O + Dephospho-CoA => 2 H+ + AMP + Phosphopantetheine  (cytosol)
   Genes: KMAKEL_02120

28. ATP:dIDP phosphotransferase, EC 2.7.4.6
   ATP + dIDP <=> ADP + dITP  (cytosol)
   Genes: KMAKEL_14685

29. 2'-Deoxyinosine-5'-triphosphate pyrophosphohydrolase, EC 3.6.1.23, 3.6.1.9, 3.6.1.19
   H2O + dITP => PPi + 2 H+ + dIMP  (cytosol)
   Genes: KMAKEL_02120

30. Dinucleotide nucleotidohydrolase, EC 3.6.1.23, 3.6.1.9, 3.6.1.19
   H2O + Dinucleotide => 2 Mononucleotide  (cytosol)
   Genes: KMAKEL_02120

31. inosine triphosphate pyrophosphatase, EC 3.6.1.23, 3.6.1.9, 3.6.1.19
   H2O + 6-Thioinosine-5'-triphosphate => PPi + H+ + 6-Thioinosine 5'-monophosphate  (cytosol)
   Genes: KMAKEL_02120

Genes: KMAKEL_06600, KMAKEL_11590, KMAKEL_06610, KMAKEL_09005, KMAKEL_11580, KMAKEL_00360, KMAKEL_00365, KMAKEL_01785, KMAKEL_03635, KMAKEL_03825, KMAKEL_05075, KMAKEL_05205, KMAKEL_10605, KMAKEL_10610, KMAKEL_11285, KMAKEL_11385, KMAKEL_12725, KMAKEL_14050, KMAKEL_14275, KMAKEL_14280, KMAKEL_17835, KMAKEL_17840, KMAKEL_17950, KMAKEL_18135, KMAKEL_18150, KMAKEL_18790, KMAKEL_18795, KMAKEL_19670, KMAKEL_02120, KMAKEL_14685, KMAKEL_00245, KMAKEL_03085

Subsystem: pyrimidine deoxyribonucleotides de novo biosynthesis I